A. shahii H1 (complicatedZ/CGP): Glycine, serine and threonine metabolism
Organism: an organism or community that the file does not name
16 reactions and 18 genes.
The model file names no subsystems; reactions are grouped by the subsystem or pathway that their identifiers have in BiGG, VMH, KEGG or MetaCyc, so a group may be only a fragment of its pathway.

1. ATP:L-aspartate 4-phosphotransferase, EC 2.7.2.4
   ATP + L-Aspartate ⇌ ADP + 4-Phospho-L-aspartate  (cytosol)
   Genes: MIGLMCHO_00543

2. L-Aspartate-4-semialdehyde:NADP+ oxidoreductase (phosphorylating), EC 1.2.1.11
   NADPH + H+ + 4-Phospho-L-aspartate → NADP + Phosphate + L-Aspartate4-semialdehyde  (cytosol)
   Genes: MIGLMCHO_00553

3. L-Homoserine:NAD+ oxidoreductase, EC 1.1.1.3
   NAD + L-Homoserine ⇌ NADH + H+ + L-Aspartate4-semialdehyde  (cytosol)
   Genes: MIGLMCHO_01619

4. L-Homoserine:NADP+ oxidoreductase, EC 1.1.1.3
   NADP + L-Homoserine ⇌ NADPH + H+ + L-Aspartate4-semialdehyde  (cytosol)
   Genes: MIGLMCHO_01619

5. ATP:L-homoserine O-phosphotransferase, EC 2.7.1.39
   ATP + L-Homoserine → ADP + H+ + O-Phospho-L-homoserine  (cytosol)
   Genes: MIGLMCHO_01325

6. O-phospho-L-homoserine phosphate-lyase (adding water;L-threonine-forming), EC 4.2.3.1, 4.2.99.2
   H2O + O-Phospho-L-homoserine → Phosphate + L-Threonine  (cytosol)
   Genes: MIGLMCHO_01326

7. L-Threonine:NAD+ oxidoreductase, EC 1.1.1.103
   NAD + L-Threonine ⇌ NADH + H+ + L-2-Amino-acetoacetate  (cytosol)
   Genes: MIGLMCHO_00682

8. O-phospho-L-serine phosphohydrolase, EC 3.1.3.3
   H2O + phosphoserine → Phosphate + L-Serine  (cytosol)
   Genes: MIGLMCHO_01519

9. L-serine ammonia-lyase, EC 4.2.1.13, 4.3.1.17, 4.3.1.19
   L-Serine → NH3 + Pyruvate  (cytosol)
   Genes: MIGLMCHO_02645 and MIGLMCHO_02645

10. 5,10-Methylenetetrahydrofolate:glycine hydroxymethyltransferase, EC 2.1.2.1
   H2O + Glycine + 5-10-Methylenetetrahydrofolate ⇌ L-Serine + Tetrahydrofolate  (cytosol)
   Genes: MIGLMCHO_01763

11. S-aminomethyldihydrolipoylprotein:(6S)-tetrahydrofolate aminomethyltransferase (ammonia-forming), EC 2.1.2.10
   Tetrahydrofolate + S-Aminomethyldihydrolipoylprotein → NH3 + 5-10-Methylenetetrahydrofolate + Dihydrolipolprotein  (cytosol)
   Genes: MIGLMCHO_00537 and MIGLMCHO_02516

12. dihydrolipoylprotein:NAD+ oxidoreductase, EC 1.8.1.4
   NAD + Dihydrolipolprotein ⇌ NADH + H+ + Lipoylprotein  (cytosol)
   Genes: MIGLMCHO_01580

13. glycine:lipoylprotein oxidoreductase (decarboxylating and acceptor-aminomethylating), EC 1.4.4.2
   Glycine + H+ + Lipoylprotein → CO2 + S-Aminomethyldihydrolipoylprotein  (cytosol)
   Genes: MIGLMCHO_00640

14. 3-Phospho-D-glycerate:NAD+ 2-oxidoreductase, EC 1.1.1.95
   NAD + 3-Phosphoglycerate ⇌ NADH + H+ + 3-Phosphonooxypyruvate  (cytosol)
   Genes: MIGLMCHO_02904 or MIGLMCHO_01593

15. 3-Phosphoserine:2-oxoglutarate aminotransferase, EC 2.6.1.52
   2-Oxoglutarate + phosphoserine ⇌ L-Glutamate + 3-Phosphonooxypyruvate  (cytosol)
   Genes: MIGLMCHO_01592

16. Acetyl-CoA:glycine C-acetyltransferase, EC 2.3.1.29
   Acetyl-CoA + Glycine → CoA + L-2-Amino-acetoacetate  (cytosol)
   Genes: MIGLMCHO_00801 or MIGLMCHO_01004